BiGGr 562_48252: Valine, leucine, and isoleucine metabolism
Organism: Escherichia coli (genome 562.48252)
16 reactions and 16 genes.
The model file names no subsystems; reactions are grouped by the subsystem or pathway that their identifiers have in BiGG, VMH, KEGG or MetaCyc, so a group may be only a fragment of its pathway.

1. 3-isopropylmalate dehydrogenase, EC 1.1.1.85
   (2R,3S)-3-isopropylmalate(2-) + NAD(1-) => (2S)-2-isopropyl-3-oxosuccinate(2-) + hydron + NADH(2-)  (cytosol)
   Genes: JPFDGIID_03840 or JPFDGIID_02093

2. 2-Oxo-4-methyl-3-carboxypentanoate decarboxylation, EC 1.1.1.85
   (2S)-2-isopropyl-3-oxosuccinate(2-) + hydron => 4-methyl-2-oxopentanoate + CO2  (cytosol)
   Genes: none (spontaneous)

3. leucine transaminase (irreversible), EC 2.6.1.42, 2.6.1.6, 2.6.1.67
   4-methyl-2-oxopentanoate + L-glutamate(1-) => 2-oxoglutarate(2-) + L-leucine zwitterion  (cytosol)
   Genes: JPFDGIID_04685 or JPFDGIID_04324

4. isoleucine transaminase, EC 2.6.1.42
   2-oxoglutarate(2-) + L-isoleucine zwitterion <=> (S)-3-methyl-2-oxovalerate + L-glutamate(1-)  (cytosol)
   Genes: JPFDGIID_04685

5. valine transaminase, EC 2.6.1.42, 2.6.1.6
   2-oxoglutarate(2-) + L-valine zwitterion <=> 3-methyl-2-oxobutanoate + L-glutamate(1-)  (cytosol)
   Genes: JPFDGIID_04685

6. 2-isopropylmalate synthase, EC 2.3.3.13
   3-methyl-2-oxobutanoate + acetyl-CoA(4-) + H2O => (2S)-2-isopropylmalate(2-) + coenzyme A(4-) + hydron  (cytosol)
   Genes: JPFDGIID_03839

7. 2-isopropylmalate hydratase, EC 4.2.1.33
   2-isopropylmaleate(2-) + H2O <=> (2S)-2-isopropylmalate(2-)  (cytosol)
   Genes: JPFDGIID_03842 and JPFDGIID_03841

8. 2-aceto-2-hydroxybutanoate synthase, EC 2.2.1.6
   2-oxobutanoate + hydron + pyruvate => (S)-2-acetyl-2-hydroxybutanoate + CO2  (cytosol)
   Genes: (JPFDGIID_00033 and JPFDGIID_00032) or (JPFDGIID_03837 and JPFDGIID_03836)

9. ketol-acid reductoisomerase (2-Acetolactate), EC 1.1.1.86
   (S)-2-acetyl-2-hydroxybutanoate + hydron + NADPH(4-) <=> (2R,3R)-2,3-dihydroxy-3-methylpentanoate + NADP(3-)  (cytosol)
   Genes: JPFDGIID_04681

10. Dihydroxy-acid dehydratase (2,3-dihydroxy-3-methylpentanoate), EC 4.2.1.9
   (2R,3R)-2,3-dihydroxy-3-methylpentanoate => (S)-3-methyl-2-oxovalerate + H2O  (cytosol)
   Genes: JPFDGIID_04684

11. ketol-acid reductoisomerase (2,3-dihydroxy-3-methylbutanoate), EC 1.1.1.383, 1.1.1.86
   (R)-2,3-dihydroxy-3-methylbutanoate + NADP(3-) <=> (2S)-2-hydroxy-2-methyl-3-oxobutanoate + hydron + NADPH(4-)  (cytosol)
   Genes: JPFDGIID_04681

12. acetolactate synthase, EC 2.2.1.6
   hydron + 2 pyruvate => (2S)-2-hydroxy-2-methyl-3-oxobutanoate + CO2  (cytosol)
   Genes: (JPFDGIID_03837 and JPFDGIID_03836) or (JPFDGIID_00033 and JPFDGIID_00032)

13. Valine-pyruvate aminotransferase, EC 2.6.1.66
   3-methyl-2-oxobutanoate + L-alanine <=> pyruvate + L-valine zwitterion  (cytosol)
   Genes: JPFDGIID_00157

14. dihydroxy-acid dehydratase (2,3-dihydroxy-3-methylbutanoate), EC 4.2.1.9
   (R)-2,3-dihydroxy-3-methylbutanoate => 3-methyl-2-oxobutanoate + H2O  (cytosol)
   Genes: JPFDGIID_04684

15. 3-isopropylmalate dehydratase, EC 4.2.1.33
   (2R,3S)-3-isopropylmalate(2-) <=> 2-isopropylmaleate(2-) + H2O  (cytosol)
   Genes: JPFDGIID_03842 and JPFDGIID_03841

16. L-threonine deaminase, EC 4.3.1.19
   L-threonine zwitterion => 2-oxobutanoate + ammonium  (cytosol)
   Genes: JPFDGIID_04683 or JPFDGIID_00610

Genes: JPFDGIID_04685, JPFDGIID_03842, JPFDGIID_03841, JPFDGIID_00033, JPFDGIID_00032, JPFDGIID_03837, JPFDGIID_03836, JPFDGIID_04684, JPFDGIID_04324, JPFDGIID_03840, JPFDGIID_02093, JPFDGIID_04681, JPFDGIID_03839, JPFDGIID_04683, JPFDGIID_00610, JPFDGIID_00157